# Biosynthesis of cofactors - Hydractinia symbiolongicarpus
KEGG pathway hsy01240
Organism: Hydractinia symbiolongicarpus (Eukaryotes > Animals > other Eumetazoa > Cnidarians)
Projected from a reference pathway through KEGG orthologs, so not all of it need apply to this organism.
Class: Pathway map

Heme biosynthesis, animals and fungi, glycine => heme (module M00868, complete in this genome):
Step 1: Glycine => 5-Aminolevulinate. Succinyl-CoA + Glycine <=> 5-Aminolevulinate + CoA + CO2 (R00830, EC 2.3.1.37). Catalysed by 5-aminolevulinate synthase: 130626102.
Step 2: 5-Aminolevulinate => Porphobilinogen. 2 5-Aminolevulinate <=> Porphobilinogen + 2 H2O (R00036, EC 4.2.1.24). Catalysed by porphobilinogen synthase: 130612050.
Step 3: Porphobilinogen => Hydroxymethylbilane. 4 Porphobilinogen + H2O <=> Hydroxymethylbilane + 4 Ammonia (R00084, EC 2.5.1.61). Catalysed by hydroxymethylbilane synthase: 130635967.
Step 4: Hydroxymethylbilane => Uroporphyrinogen III. Hydroxymethylbilane <=> Uroporphyrinogen III + H2O (R03165, EC 4.2.1.75). Catalysed by uroporphyrinogen-III synthase: 130612087, 130662594.
Step 5: Uroporphyrinogen III => Coproporphyrinogen III. Uroporphyrinogen III <=> Coproporphyrinogen III + 4 CO2 (R03197, EC 4.1.1.37). Catalysed by uroporphyrinogen decarboxylase: 130630627.
Step 6: Coproporphyrinogen III => Protoporphyrinogen IX. Coproporphyrinogen III + Oxygen <=> Protoporphyrinogen IX + 2 CO2 + 2 H2O (R03220, EC 1.3.3.3). Catalysed by coproporphyrinogen III oxidase: 130623669, 130623670.
Step 7: Protoporphyrinogen IX => Protoporphyrin. Protoporphyrinogen IX + 3 Oxygen <=> Protoporphyrin + 3 Hydrogen peroxide (R03222, EC 1.3.3.4). Catalysed by protoporphyrinogen/coproporphyrinogen III oxidase: 130636340.
Step 8: Protoporphyrin => Heme. Protoporphyrin + Fe2+ <=> Heme + 2 H+ (R00310, EC 4.98.1.1). Catalysed by protoporphyrin/coproporphyrin ferrochelatase: 130657054.

NAD biosynthesis, tryptophan => quinolinate => NAD (module M00912, complete in this genome):
Step 1: L-Tryptophan => L-Formylkynurenine. L-Tryptophan + Oxygen <=> L-Formylkynurenine (R00678, EC 1.13.11.11). Catalysed by tryptophan 2,3-dioxygenase: 130614543, 130655303, 130655401.
Step 2: L-Formylkynurenine => L-Kynurenine. L-Formylkynurenine + H2O <=> Formate + L-Kynurenine (R01959, EC 3.5.1.9). Catalysed by arylformamidase: 130622112.
Step 3: L-Kynurenine => 3-Hydroxy-L-kynurenine. L-Kynurenine + Oxygen + NADPH + H+ <=> 3-Hydroxy-L-kynurenine + NADP+ + H2O (R01960, EC 1.14.13.9). Catalysed by kynurenine 3-monooxygenase: 130641519, 130641520.
Step 4: 3-Hydroxy-L-kynurenine => 3-Hydroxyanthranilate. 3-Hydroxy-L-kynurenine + H2O <=> 3-Hydroxyanthranilate + L-Alanine (R02668, EC 3.7.1.3). Catalysed by kynureninase: 130647481.
Step 5: 3-Hydroxyanthranilate => 2-Amino-3-carboxymuconate semialdehyde. 3-Hydroxyanthranilate + Oxygen <=> 2-Amino-3-carboxymuconate semialdehyde (R02665, EC 1.13.11.6). Catalysed by 3-hydroxyanthranilate 3,4-dioxygenase: 130657034.
Step 6: 2-Amino-3-carboxymuconate semialdehyde => Quinolinate. Quinolinate + H2O <=> 2-Amino-3-carboxymuconate semialdehyde (R04293). Non-enzymatic.
Step 7: Quinolinate => Nicotinate D-ribonucleotide. Nicotinate D-ribonucleotide + Diphosphate + CO2 <=> Quinolinate + 5-Phospho-alpha-D-ribose 1-diphosphate (R03348, EC 2.4.2.19). Catalysed by nicotinate-nucleotide pyrophosphorylase (carboxylating): 130621845.
Step 8: Nicotinate D-ribonucleotide => Deamino-NAD+. ATP + Nicotinate D-ribonucleotide <=> Diphosphate + Deamino-NAD+ (R03005, EC 2.7.7.1, 2.7.7.18). Catalysed by nicotinamide mononucleotide adenylyltransferase: 130644737.
Step 9: Deamino-NAD+ => NAD+. ATP + Deamino-NAD+ + L-Glutamine + H2O <=> AMP + Diphosphate + NAD+ + L-Glutamate (R00257, EC 6.3.5.1). Catalysed by NAD+ synthase (glutamine-hydrolysing): 130647174.

Ubiquinone biosynthesis, eukaryotes, 4-hydroxybenzoate + polyprenyl-PP => ubiquinone (module M00128, complete in this genome):
Step 1: 4-Hydroxybenzoate + all-trans-Polyprenyl diphosphate => 4-Hydroxy-3-polyprenylbenzoate. all-trans-Polyprenyl diphosphate + 4-Hydroxybenzoate <=> 4-Hydroxy-3-polyprenylbenzoate + Diphosphate (R05000, EC 2.5.1.39). Catalysed by 4-hydroxybenzoate polyprenyltransferase: 130655801.
Step 2: 4-Hydroxy-3-polyprenylbenzoate => 3,4-Dihydroxy-5-polyprenylbenzoate. 4-Hydroxy-3-polyprenylbenzoate + 2 Reduced [2Fe-2S] ferredoxin + Oxygen + 2 H+ <=> 3,4-Dihydroxy-5-polyprenylbenzoate + 2 Oxidized [2Fe-2S] ferredoxin + H2O (R08770, EC 1.14.15.45). Catalysed by 4-hydroxy-3-polyprenylbenzoate 5-hydroxylase / 2-methoxy-6-polyprenylphenol 4-hydroxylase: 130657169.
Step 3: 3,4-Dihydroxy-5-polyprenylbenzoate => 3-Methoxy-4-hydroxy-5-polyprenylbenzoate. 3,4-Dihydroxy-5-polyprenylbenzoate + S-Adenosyl-L-methionine <=> 3-Methoxy-4-hydroxy-5-polyprenylbenzoate + S-Adenosyl-L-homocysteine (R08771, EC 2.1.1.114). Catalysed by polyprenyldihydroxybenzoate methyltransferase / 3-demethylubiquinol 3-O-methyltransferase: 130644632, 130645944.
Step 4: 3-Methoxy-4-hydroxy-5-polyprenylbenzoate => 2-Polyprenyl-6-methoxyphenol. 3-Methoxy-4-hydroxy-5-polyprenylbenzoate <=> 2-Polyprenyl-6-methoxyphenol + CO2 (R08772, EC 4.1.1.130). Catalysed by 4-hydroxy-3-methoxy-5-polyprenylbenzoate decarboxylase: 130654102.
Step 5: 2-Polyprenyl-6-methoxyphenol => 2-Methoxy-6-all-trans-polyprenyl-1,4-benzoquinol. 2-Polyprenyl-6-methoxyphenol + 2 Reduced [2Fe-2S] ferredoxin + Oxygen + 2 H+ <=> 2-Methoxy-6-all-trans-polyprenyl-1,4-benzoquinol + 2 Oxidized [2Fe-2S] ferredoxin + H2O (R13426, EC 1.14.15.46). Catalysed by 4-hydroxy-3-polyprenylbenzoate 5-hydroxylase / 2-methoxy-6-polyprenylphenol 4-hydroxylase: 130657169.
Step 6: 2-Methoxy-6-all-trans-polyprenyl-1,4-benzoquinol => 5-Methoxy-2-methyl-3-(all-trans-polyprenyl)benzene-1,4-diol. S-Adenosyl-L-methionine + 2-Methoxy-6-all-trans-polyprenyl-1,4-benzoquinol <=> S-Adenosyl-L-homocysteine + 5-Methoxy-2-methyl-3-(all-trans-polyprenyl)benzene-1,4-diol (R09737, EC 2.1.1.201). Catalysed by 2-methoxy-6-polyprenyl-1,4-benzoquinol methylase: 130623330.
Step 7: 5-Methoxy-2-methyl-3-(all-trans-polyprenyl)benzene-1,4-diol => 2-Polyprenyl-3-methyl-6-methoxy-1,4-benzoquinone. Reaction R13456. No gene is listed for this step.
Step 8: 2-Polyprenyl-3-methyl-6-methoxy-1,4-benzoquinone => 2-Polyprenyl-3-methyl-5-hydroxy-6-methoxy-1,4-benzoquinone. 2-Polyprenyl-3-methyl-6-methoxy-1,4-benzoquinone + NADH + Oxygen <=> 2-Polyprenyl-3-methyl-5-hydroxy-6-methoxy-1,4-benzoquinone + NAD+ + H2O (R13408, EC 1.14.13.253). Catalysed by 3-demethoxyubiquinone 3-hydroxylase (NADH): 130649460.
Step 9: 2-Polyprenyl-3-methyl-5-hydroxy-6-methoxy-1,4-benzoquinone => Ubiquinone. 2-Polyprenyl-3-methyl-5-hydroxy-6-methoxy-1,4-benzoquinone + S-Adenosyl-L-methionine <=> Ubiquinone + S-Adenosyl-L-homocysteine (R08781, EC 2.1.1.64). Catalysed by polyprenyldihydroxybenzoate methyltransferase / 3-demethylubiquinol 3-O-methyltransferase: 130644632, 130645944.

Adenine ribonucleotide biosynthesis, IMP => ADP,ATP (module M00049, complete in this genome):
Step 1: IMP => N6-(1,2-Dicarboxyethyl)-AMP. GTP + IMP + L-Aspartate <=> GDP + Orthophosphate + N6-(1,2-Dicarboxyethyl)-AMP (R01135, EC 6.3.4.4). Catalysed by adenylosuccinate synthase: 130656335.
Step 2: N6-(1,2-Dicarboxyethyl)-AMP => AMP. N6-(1,2-Dicarboxyethyl)-AMP <=> Fumarate + AMP (R01083, EC 4.3.2.2). Catalysed by adenylosuccinate lyase: 130649390.
Step 3: AMP => ADP. ATP + AMP <=> 2 ADP (R00127, EC 2.7.4.3). Catalysed by adenylate kinase: 130612390, 130646965, 130656878; adenylate kinase: 130657088; adenylate/nucleoside-diphosphate kinase: 130644437. Alternatively: Nucleoside triphosphate + AMP <=> NDP + ADP (R00333, EC 2.7.4.10). Catalysed by nucleoside-triphosphate--adenylate kinase: 130629779.
Step 4: ADP => ATP. ATP + NDP <=> ADP + Nucleoside triphosphate (R00331, EC 2.7.4.6). Catalysed by nucleoside-diphosphate kinase: 130622478, 130636055, 130656069; adenylate/nucleoside-diphosphate kinase: 130644437.

Pyrimidine ribonucleotide biosynthesis, UMP => UDP/UTP,CDP/CTP (module M00052, complete in this genome):
Step 1: UMP <=> UDP. ATP + UMP <=> ADP + UDP (R00158, EC 2.7.4.14). Catalysed by UMP-CMP kinase: 130629726; UMP-CMP kinase 2, mitochondrial: 130656178, 130656179.
Step 2: UDP <=> UTP. ATP + UDP <=> ADP + UTP (R00156, EC 2.7.4.6). Catalysed by nucleoside-diphosphate kinase: 130622478, 130636055, 130656069; adenylate/nucleoside-diphosphate kinase: 130644437.
Step 3: UTP => CTP. ATP + UTP + Ammonia <=> ADP + Orthophosphate + CTP (R00571, EC 6.3.4.2). Catalysed by CTP synthase: 130645392. Alternatively: ATP + UTP + L-Glutamine + H2O <=> ADP + Orthophosphate + CTP + L-Glutamate (R00573, EC 6.3.4.2). Catalysed by CTP synthase: 130645392.
Step 4: CTP <=> CDP. ATP + CDP <=> ADP + CTP (R00570, EC 2.7.4.6). Catalysed by nucleoside-diphosphate kinase: 130622478, 130636055, 130656069; adenylate/nucleoside-diphosphate kinase: 130644437.

Molybdenum cofactor biosynthesis, GTP => molybdenum cofactor (module M00880, complete in this genome):
Step 1: GTP => (8S)-3',8-Cyclo-7,8-dihydroguanosine 5'-triphosphate. GTP + S-Adenosyl-L-methionine + Reduced acceptor <=> (8S)-3',8-Cyclo-7,8-dihydroguanosine 5'-triphosphate + 5'-Deoxyadenosine + L-Methionine + Acceptor (R09394, EC 4.1.99.22). Catalysed by GTP 3',8-cyclase / cyclic pyranopterin monophosphate synthase: 130641515.
Step 2: (8S)-3',8-Cyclo-7,8-dihydroguanosine 5'-triphosphate => Precursor Z. (8S)-3',8-Cyclo-7,8-dihydroguanosine 5'-triphosphate + H2O <=> Precursor Z + Diphosphate (R11372, EC 4.6.1.17). Catalysed by GTP 3',8-cyclase / cyclic pyranopterin monophosphate synthase: 130641515.
Step 3: Precursor Z => Molybdopterin. Precursor Z + 2 Thiocarboxy-[sulfur-carrier protein] <=> Molybdopterin + 2 Sulfur-carrier protein (R09395, EC 2.8.1.12). Catalysed by molybdopterin synthase catalytic subunit: 130654104.
Step 4: Molybdopterin => Adenylated molybdopterin. ATP + Molybdopterin <=> Diphosphate + Adenylated molybdopterin (R09726, EC 2.7.7.75). Catalysed by gephyrin: 130656124.
Step 5: Adenylated molybdopterin => Molybdoenzyme molybdenum cofactor. Adenylated molybdopterin + Molybdate <=> Molybdoenzyme molybdenum cofactor + AMP + H2O (R09735, EC 2.10.1.1). Catalysed by gephyrin: 130656124.

C1-unit interconversion, eukaryotes (module M00141, complete in this genome):
Step 1: Tetrahydrofolate => 5,10-Methylenetetrahydrofolate. 5,10-Methylenetetrahydrofolate + Glycine + H2O <=> Tetrahydrofolate + L-Serine (R00945, EC 2.1.2.1). Catalysed by glycine hydroxymethyltransferase: 130622722, 130649529.
Step 2: 5,10-Methylenetetrahydrofolate <=> 5,10-Methenyltetrahydrofolate. 5,10-Methylenetetrahydrofolate + NADP+ <=> 5,10-Methenyltetrahydrofolate + NADPH (R01220, EC 1.5.1.5). Catalysed by methylenetetrahydrofolate dehydrogenase (NADP+) / methenyltetrahydrofolate cyclohydrolase / formyltetrahydrofolate synthetase: 130640936.
Step 3: 5,10-Methenyltetrahydrofolate <=> 10-Formyltetrahydrofolate. 5,10-Methenyltetrahydrofolate + H2O <=> 10-Formyltetrahydrofolate + H+ (R01655, EC 3.5.4.9). Catalysed by methylenetetrahydrofolate dehydrogenase (NADP+) / methenyltetrahydrofolate cyclohydrolase / formyltetrahydrofolate synthetase: 130640936.
Step 4: 10-Formyltetrahydrofolate => Tetrahydrofolate. Tetrahydrofolate + Formate + ATP <=> ADP + Orthophosphate + 10-Formyltetrahydrofolate (R00943, EC 6.3.4.3). Catalysed by methylenetetrahydrofolate dehydrogenase (NADP+) / methenyltetrahydrofolate cyclohydrolase / formyltetrahydrofolate synthetase: 130640936.

Lipoic acid biosynthesis, animals and bacteria, octanoyl-ACP => dihydrolipoyl-H => dihydrolipoyl-E2 (module M00883, complete in this genome):
Step 1: Octanoyl-[acp] => [Glycine cleavage system H]-N6-octanoyl-L-lysine. Octanoyl-[acp] + Glycine cleavage system H <=> [Glycine cleavage system H]-N6-octanoyl-L-lysine + Acyl-carrier protein (R12428, EC 2.3.1.181). Catalysed by lipoyl(octanoyl) transferase 2: 130656087.
Step 2: [Glycine cleavage system H]-N6-octanoyl-L-lysine => Dihydrolipoylprotein. [Glycine cleavage system H]-N6-octanoyl-L-lysine + [Fe-S] cluster scaffold protein carrying a [4Fe-4S]2+ cluster + 2 S-Adenosyl-L-methionine + 2 Reduced [2Fe-2S] ferredoxin + 8 H+ <=> Dihydrolipoylprotein + [Fe-S] cluster scaffold protein + 2 Hydrogen sulfide + 4 Fe2+ + 2 L-Methionine + 2 5'-Deoxyadenosine + 2 Oxidized [2Fe-2S] ferredoxin (R12424, EC 2.8.1.8). Catalysed by lipoyl synthase: 130649113.
Step 3: Dihydrolipoylprotein => Enzyme N6-(dihydrolipoyl)lysine. Dihydrolipoylprotein + Lipoyl-carrier protein E2 <=> Glycine cleavage system H + Enzyme N6-(dihydrolipoyl)lysine (R12432, EC 2.3.1.204). Catalysed by lipoyltransferase 1: 130657308.

Glutathione biosynthesis, glutamate => glutathione (module M00118, complete in this genome):
Step 1: L-Glutamate => gamma-L-Glutamyl-L-cysteine. ATP + L-Glutamate + L-Cysteine <=> ADP + Orthophosphate + gamma-L-Glutamyl-L-cysteine (R00894, EC 6.3.2.2). Catalysed by glutamate---cysteine ligase catalytic subunit: 130647321, 130647597; glutamate---cysteine ligase regulatory subunit: 130612674, 130613787.
Step 2: gamma-L-Glutamyl-L-cysteine => Glutathione. ATP + gamma-L-Glutamyl-L-cysteine + Glycine <=> ADP + Orthophosphate + Glutathione (R00497, EC 6.3.2.3). Catalysed by glutathione synthase: 130614102.

De novo pyrimidine biosynthesis, glutamine (+ PRPP) => UMP (module M00051, partly present):
Step 1: L-Glutamine => Carbamoyl phosphate. 2 ATP + L-Glutamine + HCO3- + H2O <=> 2 ADP + Orthophosphate + L-Glutamate + Carbamoyl phosphate (R00575, EC 6.3.5.5). Catalysed by carbamoyl-phosphate synthase / aspartate carbamoyltransferase / dihydroorotase: 130653926.
Step 2: Carbamoyl phosphate => N-Carbamoyl-L-aspartate. Carbamoyl phosphate + L-Aspartate <=> Orthophosphate + N-Carbamoyl-L-aspartate (R01397, EC 2.1.3.2). Catalysed by carbamoyl-phosphate synthase / aspartate carbamoyltransferase / dihydroorotase: 130653926.
Step 3: N-Carbamoyl-L-aspartate => (S)-Dihydroorotate. (S)-Dihydroorotate + H2O <=> N-Carbamoyl-L-aspartate (R01993, EC 3.5.2.3). Catalysed by carbamoyl-phosphate synthase / aspartate carbamoyltransferase / dihydroorotase: 130653926.
Step 4: (S)-Dihydroorotate => Orotate. (S)-Dihydroorotate + Quinone <=> Orotate + Hydroquinone (R01868, EC 1.3.5.2). Catalysed by dihydroorotate dehydrogenase: 130614853.
Step 5: Orotate + 5-Phospho-alpha-D-ribose 1-diphosphate => Orotidine 5'-phosphate. Orotidine 5'-phosphate + Diphosphate <=> Orotate + 5-Phospho-alpha-D-ribose 1-diphosphate (R01870, EC 2.4.2.10). Catalysed by uridine monophosphate synthetase: 130644780.
Step 6: Orotidine 5'-phosphate => UMP. Orotidine 5'-phosphate <=> UMP + CO2 (R00965, EC 4.1.1.23). Catalysed by uridine monophosphate synthetase: 130644780.

Heme biosynthesis, bacteria, glutamyl-tRNA => coproporphyrin III => heme (module M00926, partly present):
Step 1: L-Glutamyl-tRNA(Glu) => (S)-4-Amino-5-oxopentanoate. Reaction R04109. No gene is listed for this step.
Step 2: (S)-4-Amino-5-oxopentanoate => 5-Aminolevulinate. Reaction R02272. No gene is listed for this step.
Step 3: 5-Aminolevulinate => Porphobilinogen. Reaction R00036 (130612050), as in step 2 of module M00868.
Step 4: Porphobilinogen => Hydroxymethylbilane. Reaction R00084 (130635967), as in step 3 of module M00868.
Step 5: Hydroxymethylbilane => Uroporphyrinogen III. Reaction R03165 (130612087, 130662594), as in step 4 of module M00868.
Step 6: Uroporphyrinogen III => Coproporphyrinogen III. Reaction R03197 (130630627), as in step 5 of module M00868.
Step 7: Coproporphyrinogen III => Coproporphyrin III. Coproporphyrinogen III + 3 Oxygen <=> Coproporphyrin III + 3 Hydrogen peroxide (R04178, EC 1.3.3.15). Catalysed by protoporphyrinogen/coproporphyrinogen III oxidase: 130636340.
Step 8: Coproporphyrin III => Fe-coproporphyrin III. Fe-coproporphyrin III + 2 H+ <=> Coproporphyrin III + Fe2+ (R11329, EC 4.99.1.9). Catalysed by protoporphyrin/coproporphyrin ferrochelatase: 130657054.
Step 9: Fe-coproporphyrin III => Heme. Reaction R11522. No gene is listed for this step.

NAD biosynthesis, aspartate => quinolinate => NAD (module M00115, partly present):
Step 1: L-Aspartate => Iminoaspartate. L-Aspartate + NAD+ <=> Iminoaspartate + NADH + H+ (R07410, EC 1.4.1.21). Catalysed by aspartate dehydrogenase: 130623313. Alternatively: L-Aspartate + NADP+ <=> Iminoaspartate + NADPH + H+ (R07407, EC 1.4.1.21). Catalysed by aspartate dehydrogenase: 130623313.
Step 2: Iminoaspartate => Quinolinate. Reaction R04292. No gene is listed for this step.
Step 3: Quinolinate => Nicotinate D-ribonucleotide. Reaction R03348 (130621845), as in step 7 of module M00912.
Step 4: Nicotinate D-ribonucleotide => Deamino-NAD+. Reaction R03005 (130644737), as in step 8 of module M00912.
Step 5: Deamino-NAD+ => NAD+. Reaction R00257 (130647174), as in step 9 of module M00912.

Ascorbate biosynthesis, animals, glucose-1P => ascorbate (module M00129, partly present):
Step 1: D-Glucose 1-phosphate => UDP-glucose. UTP + D-Glucose 1-phosphate <=> Diphosphate + UDP-glucose (R00289, EC 2.7.7.9). Catalysed by UTP--glucose-1-phosphate uridylyltransferase: 130656547.
Step 2: UDP-glucose => UDP-glucuronate. UDP-glucose + H2O + 2 NAD+ <=> UDP-glucuronate + 2 NADH + 2 H+ (R00286, EC 1.1.1.22). Catalysed by UDPglucose 6-dehydrogenase: 130613415, 130642062.
Step 3: UDP-glucuronate => beta-D-Glucuronoside. Reaction R01383. No gene is listed for this step.
Step 4: beta-D-Glucuronoside => D-Glucuronate. H2O + beta-D-Glucuronoside <=> D-Glucuronate + Alcohol (R01478, EC 3.2.1.31). Catalysed by beta-glucuronidase: 130623768.
Step 5: D-Glucuronate => L-Gulonate. L-Gulonate + NADP+ <=> D-Glucuronate + NADPH + H+ (R01481, EC 1.1.1.2). Catalysed by alcohol dehydrogenase (NADP+): 130623454, 130629652, 130629683.
Step 6: L-Gulonate => L-Gulono-1,4-lactone. Reaction R02933. No gene is listed for this step.
Step 7: L-Gulono-1,4-lactone => Ascorbate. Reaction R03184 then R00647 or R10053. No gene is listed for this step.

Lipoic acid biosynthesis, plants and bacteria, octanoyl-ACP => dihydrolipoyl-E2/H (module M00881, partly present):
Step 1: Octanoyl-[acp] => [Lipoyl-carrier protein E2]-N6-octanoyl-L-lysine. Octanoyl-[acp] + Lipoyl-carrier protein E2 <=> [Lipoyl-carrier protein E2]-N6-octanoyl-L-lysine + Acyl-carrier protein (R12427, EC 2.3.1.181). Catalysed by lipoyltransferase 1: 130657308.
Step 2: [Lipoyl-carrier protein E2]-N6-octanoyl-L-lysine => Enzyme N6-(dihydrolipoyl)lysine. [Lipoyl-carrier protein E2]-N6-octanoyl-L-lysine + [Fe-S] cluster scaffold protein carrying a [4Fe-4S]2+ cluster + 2 S-Adenosyl-L-methionine + 2 Reduced [2Fe-2S] ferredoxin + 8 H+ <=> Enzyme N6-(dihydrolipoyl)lysine + [Fe-S] cluster scaffold protein + 2 Hydrogen sulfide + 4 Fe2+ + 2 L-Methionine + 2 5'-Deoxyadenosine + 2 Oxidized [2Fe-2S] ferredoxin (R12423, EC 2.8.1.8). Catalysed by lipoyl synthase: 130649113.
Step 3: From the substrate of step 1: Octanoyl-[acp] => [Glycine cleavage system H]-N6-octanoyl-L-lysine. Reaction R12428 (130656087), as in step 1 of module M00883.
Step 4: [Glycine cleavage system H]-N6-octanoyl-L-lysine => Dihydrolipoylprotein. Reaction R12424 (130649113), as in step 2 of module M00883.

Further reactions:
* L-Glutamate => L-Glutamyl-tRNA(Glu). tRNA(Glu) + L-Glutamate + ATP <=> L-Glutamyl-tRNA(Glu) + Diphosphate + AMP (R05578, EC 6.1.1.17). Catalysed by bifunctional glutamyl/prolyl-tRNA synthetase: 130642031.
* Malonyl-[acp] methyl ester => 3-Ketoglutaryl-[acp] methyl ester. Malonyl-[acp] methyl ester + Malonyl-[acyl-carrier protein] <=> 3-Ketoglutaryl-[acp] methyl ester + CO2 + Acyl-carrier protein (R10115, EC 2.3.1.179). Catalysed by 3-oxoacyl-[acyl-carrier-protein] synthase II: 130644761.
* Glutaryl-[acp] methyl ester => 3-Ketopimeloyl-[acp] methyl ester. Glutaryl-[acp] methyl ester + Malonyl-[acyl-carrier protein] <=> 3-Ketopimeloyl-[acp] methyl ester + CO2 + Acyl-carrier protein (R10119, EC 2.3.1.179). Catalysed by 3-oxoacyl-[acyl-carrier-protein] synthase II: 130644761.
* Riboflavin => FMN. ATP + Riboflavin <=> ADP + FMN (R00549, EC 2.7.1.26). Catalysed by riboflavin kinase: 130623342.
* FMN => FAD. ATP + FMN <=> Diphosphate + FAD (R00161, EC 2.7.7.2). Catalysed by FAD synthetase: 130635781, 130635793.
* 5-Methoxy-2-methyl-3-(all-trans-polyprenyl)benzene-1,4-diol => 3-Demethylubiquinol. 5-Methoxy-2-methyl-3-(all-trans-polyprenyl)benzene-1,4-diol + Reduced acceptor + Oxygen <=> 3-Demethylubiquinol + Acceptor + H2O (R12067, EC 1.14.99.60). Catalysed by 3-demethoxyubiquinol 3-hydroxylase: 130649460.
* Cob(II)yrinate a,c diamide => Adenosyl cobyrinate a,c diamide. 2 ATP + 2 Cob(II)yrinate a,c diamide + [Reduced NADPH---hemoprotein reductase] <=> 2 Triphosphate + 2 Adenosyl cobyrinate a,c diamide + [Oxidized NADPH---hemoprotein reductase] (R12184, EC 2.5.1.17). Catalysed by cob(I)alamin adenosyltransferase: 130647050.
* D-Fructose 6-phosphate => D-Mannose 6-phosphate. D-Mannose 6-phosphate <=> D-Fructose 6-phosphate (R00772, EC 5.3.1.8). Catalysed by mannose-6-phosphate isomerase: 130636272.
* D-Mannose 6-phosphate <=> D-Mannose 1-phosphate (R01818, EC 5.4.2.8). Catalysed by phosphomannomutase: 130649455.
* D-Mannose 1-phosphate => GDP-mannose. GTP + D-Mannose 1-phosphate <=> Diphosphate + GDP-mannose (R00885, EC 2.7.7.13). Catalysed by mannose-1-phosphate guanylyltransferase: 130625500, 130641876.
* Dihydropteroate => Dihydrofolate. ATP + Dihydropteroate + L-Glutamate <=> ADP + Orthophosphate + Dihydrofolate (R02237, EC 6.3.2.17). Catalysed by folylpolyglutamate synthase: 130662750.
* Dihydrofolate <=> Tetrahydrofolate. Tetrahydrofolate + NAD+ <=> Dihydrofolate + NADH + H+ (R00936, EC 1.5.1.3). Catalysed by dihydrofolate reductase: 130657902.
* Dihydrofolate <=> Tetrahydrofolate. Tetrahydrofolate + NADP+ <=> Dihydrofolate + NADPH + H+ (R00939, EC 1.5.1.3). Catalysed by dihydrofolate reductase: 130657902.
* 2-Oxo-3-hydroxy-4-phosphobutanoate <=> O-Phospho-4-hydroxy-L-threonine. O-Phospho-4-hydroxy-L-threonine + 2-Oxoglutarate <=> 2-Oxo-3-hydroxy-4-phosphobutanoate + L-Glutamate (R05085, EC 2.6.1.52). Catalysed by phosphoserine aminotransferase: 130656784.
* Pyridoxine phosphate => Pyridoxal phosphate. Pyridoxine phosphate + Oxygen <=> Hydrogen peroxide + Pyridoxal phosphate (R00278, EC 1.4.3.5). Catalysed by pyridoxamine 5'-phosphate oxidase: 130622127.
* (R)-4'-Phosphopantothenoyl-L-cysteine => Pantetheine 4'-phosphate. (R)-4'-Phosphopantothenoyl-L-cysteine <=> Pantetheine 4'-phosphate + CO2 (R03269, EC 4.1.1.36). Catalysed by phosphopantothenoylcysteine decarboxylase: 130630702, 130630734.
* Pantetheine 4'-phosphate => Dephospho-CoA. ATP + Pantetheine 4'-phosphate <=> Diphosphate + Dephospho-CoA (R03035, EC 2.7.7.3). Catalysed by phosphopantetheine adenylyltransferase / dephospho-CoA kinase: 130647769.
* Thiamin monophosphate => Thiamine. Thiamin monophosphate + H2O <=> Thiamine + Orthophosphate (R02135, EC 3.1.3.1). Catalysed by alkaline phosphatase: 130630226, 130630464.
* Thiamine => Thiamin diphosphate. ATP + Thiamine <=> AMP + Thiamin diphosphate (R00619, EC 2.7.6.2). Catalysed by thiamine pyrophosphokinase: 130621443.
* L-Valine <=> 3-Methyl-2-oxobutanoic acid. L-Valine + 2-Oxoglutarate <=> 3-Methyl-2-oxobutanoic acid + L-Glutamate (R01214, EC 2.6.1.42). Catalysed by branched-chain amino acid aminotransferase: 130612563, 130612671.
* Dephospho-CoA => CoA. ATP + Dephospho-CoA <=> ADP + CoA (R00130, EC 2.7.1.24). Catalysed by phosphopantetheine adenylyltransferase / dephospho-CoA kinase: 130647769.
* 3-Aminopropanal => beta-Alanine. 3-Aminopropanal + NAD+ + H2O <=> beta-Alanine + NADH + H+ (R00904, EC 1.2.1.3). Catalysed by aldehyde dehydrogenase (NAD+): 130623873, 130623874, 130628842, 130634513, 130654314.
* D-Ribose 5-phosphate + D-Glyceraldehyde 3-phosphate + L-Glutamine => Pyridoxal phosphate. D-Ribose 5-phosphate + D-Glyceraldehyde 3-phosphate + L-Glutamine <=> Pyridoxal phosphate + L-Glutamate + 3 H2O + Orthophosphate (R10089, EC 4.3.3.6). Catalysed by pyridoxal 5'-phosphate synthase pdxS subunit: 130623833; pyridoxal 5'-phosphate synthase pdxT subunit: 130624045.
* 7,8-Dihydroneopterin 3'-triphosphate => 7,8-Dihydroneopterin. 7,8-Dihydroneopterin 3'-triphosphate + 3 H2O <=> 7,8-Dihydroneopterin + 3 Orthophosphate (R04620, EC 3.1.3.1). Catalysed by alkaline phosphatase: 130630226, 130630464; alkaline phosphatase D: 130655131.
* Phylloquinol => Vitamin K1 epoxide. Gla protein + Vitamin K1 epoxide + H2O <=> Gla protein precursor + Phylloquinol + CO2 + Oxygen (R05144, EC 4.1.1.90). Catalysed by vitamin K-dependent gamma-carboxylase: 130640948.
* Vitamin K1 epoxide => Phylloquinone. Phylloquinone + Oxidized dithiothreitol + H2O <=> Vitamin K1 epoxide + Dithiothreitol (R03511, EC 1.17.4.4). Catalysed by vitamin-K-epoxide reductase (warfarin-sensitive): 130645204.
* Heme => Heme O. Heme + H2O + trans,trans-Farnesyl diphosphate <=> Heme O + Diphosphate (R07411, EC 2.5.1.141). Catalysed by heme o synthase: 130648946.
* Heme O => Heme A. Heme O + H2O + 2 Acceptor <=> Heme A + 2 Reduced acceptor (R07412, EC 1.17.99.9). Catalysed by heme a synthase: 130645322.
* GTP => 7,8-Dihydroneopterin 3'-triphosphate. GTP + H2O <=> 7,8-Dihydroneopterin 3'-triphosphate + Formate (R00424, EC 3.5.4.16). Catalysed by GTP cyclohydrolase IA: 130658027.
* 7,8-Dihydroneopterin 3'-triphosphate => 6-Pyruvoyltetrahydropterin. 7,8-Dihydroneopterin 3'-triphosphate <=> 6-Pyruvoyltetrahydropterin + Triphosphate (R04286, EC 4.2.3.12). Catalysed by 6-pyruvoyltetrahydropterin/6-carboxytetrahydropterin synthase: 130644663, 130644668.
* 6-Pyruvoyltetrahydropterin => Tetrahydrobiopterin. Tetrahydrobiopterin + 2 NADP+ <=> 6-Pyruvoyltetrahydropterin + 2 NADPH + 2 H+ (R08208, EC 1.1.1.153). Catalysed by sepiapterin reductase: 130658041, 130658042.
* Menaquinol => 2,3-Epoxymenaquinone. 2,3-Epoxymenaquinone + Gla protein + H2O <=> Menaquinol + Gla protein precursor + CO2 + Oxygen (R09991, EC 4.1.1.90). Catalysed by vitamin K-dependent gamma-carboxylase: 130640948.
* 2,3-Epoxymenaquinone => Menaquinone. 2,3-Epoxymenaquinone + Dithiothreitol <=> Menaquinone + Oxidized dithiothreitol + H2O (R09992, EC 1.17.4.4). Catalysed by vitamin-K-epoxide reductase (warfarin-sensitive): 130645204.
* NAD+ => NADP+. ATP + NAD+ <=> ADP + NADP+ (R00104, EC 2.7.1.23). Catalysed by NAD+ kinase: 130641887.
* Dihydrofolate <=> Folate. Dihydrofolate + NAD+ <=> Folate + NADH + H+ (R02235, EC 1.5.1.3). Catalysed by dihydrofolate reductase: 130657902.
* Folate => Tetrahydrofolate. Tetrahydrofolate + 2 NAD+ <=> Folate + 2 NADH + 2 H+ (R00937, EC 1.5.1.3). Catalysed by dihydrofolate reductase: 130657902.
* Tetrahydrofolate <=> THF-L-glutamate. ATP + Tetrahydrofolate + L-Glutamate <=> ADP + Orthophosphate + THF-L-glutamate (R00942, EC 6.3.2.17). Catalysed by folylpolyglutamate synthase: 130662750.
* Folate => Tetrahydrofolate. Tetrahydrofolate + 2 NADP+ <=> Folate + 2 NADPH + 2 H+ (R00940, EC 1.5.1.3). Catalysed by dihydrofolate reductase: 130657902.
* Dihydrofolate <=> Folate. Dihydrofolate + NADP+ <=> Folate + NADPH + H+ (R02236, EC 1.5.1.3). Catalysed by dihydrofolate reductase: 130657902.
* Enzyme N6-(dihydrolipoyl)lysine <=> Enzyme N6-(lipoyl)lysine. Enzyme N6-(dihydrolipoyl)lysine + NAD+ <=> Enzyme N6-(lipoyl)lysine + NADH + H+ (R07618, EC 1.8.1.4). Catalysed by dihydrolipoyl dehydrogenase: 130655751.
* Pyridoxal <=> Pyridoxal phosphate. ATP + Pyridoxal <=> ADP + Pyridoxal phosphate (R00174, EC 2.7.1.35). Catalysed by pyridoxine kinase: 130645123.
* L-Methionine => S-Adenosyl-L-methionine. Orthophosphate + Diphosphate + S-Adenosyl-L-methionine <=> ATP + L-Methionine + H2O (R00177, EC 2.5.1.6). Catalysed by S-adenosylmethionine synthetase: 130628911, 130648037, 130653895.
* Nicotinate => Nicotinate D-ribonucleotide. Nicotinate D-ribonucleotide + Diphosphate + ADP + Orthophosphate <=> Nicotinate + 5-Phospho-alpha-D-ribose 1-diphosphate + ATP + H2O + H+ (R01724, EC 6.3.4.21). Catalysed by nicotinate phosphoribosyltransferase: 130647640.
* Cob(I)alamin => Cobamide coenzyme. ATP + Cob(I)alamin <=> Triphosphate + Cobamide coenzyme (R01492, EC 2.5.1.17). Catalysed by cob(I)alamin adenosyltransferase: 130647050.
* Pyridoxine <=> Pyridoxine phosphate. ATP + Pyridoxine <=> ADP + Pyridoxine phosphate (R01909, EC 2.7.1.35). Catalysed by pyridoxine kinase: 130645123.
* Retinol <=> Retinal. Retinol + NAD+ <=> Retinal + NADH + H+ (R02124, EC 1.1.1.105). Catalysed by 17beta-estradiol 17-dehydrogenase / all-trans-retinol dehydrogenase (NAD+) / 3alpha(17beta)-hydroxysteroid dehydrogenase (NAD+): 130655463; all-trans-retinol dehydrogenase (NAD+): 130642004, 130647105, 130647106.
* 3-(4-Hydroxyphenyl)pyruvate => Homogentisate. 3-(4-Hydroxyphenyl)pyruvate + Oxygen <=> Homogentisate + CO2 (R02521, EC 1.13.11.27). Catalysed by 4-hydroxyphenylpyruvate dioxygenase: 130623328.
* L-Cysteine => [Enzyme]-S-sulfanylcysteine. [Enzyme]-cysteine + L-Cysteine <=> [Enzyme]-S-sulfanylcysteine + L-Alanine (R07460, EC 2.8.1.7). Catalysed by cysteine desulfurase: 130613758.
* Retinol <=> Retinal. Retinol + NADP+ <=> Retinal + NADPH + H+ (R08379, EC 1.1.1.300). Catalysed by retinol dehydrogenase 12: 130645260, 130654883; retinol dehydrogenase 13: 130613706, 130636369.
* 7,8-Dihydrobiopterin => Tetrahydrobiopterin. Tetrahydrobiopterin + NADP+ <=> 7,8-Dihydrobiopterin + NADPH + H+ (R11765, EC 1.5.1.3). Catalysed by dihydrofolate reductase: 130657902.
* THF-polyglutamate <=> THF-polyglutamate. ATP + THF-polyglutamate(n) + L-Glutamate <=> ADP + Orthophosphate + THF-polyglutamate(n+1) (R04241, EC 6.3.2.17). Catalysed by folylpolyglutamate synthase: 130662750.
* THF-polyglutamate => Tetrahydrofolate. THF-polyglutamate + (n-1) H2O <=> Tetrahydrofolate + (n-1) L-Glutamate (R04242, EC 3.4.19.9). Catalysed by gamma-glutamyl hydrolase: 130614116, 130614317, 130614373, 130625609, 130625920, 130644188, 130644622, 130645265, 130646186, 130656966.

Modules complete in this genome:
* Ubiquinone biosynthesis, eukaryotes, 4-hydroxybenzoate + polyprenyl-PP => ubiquinone (M00128)
* Adenine ribonucleotide biosynthesis, IMP => ADP,ATP (M00049)
* Pyrimidine ribonucleotide biosynthesis, UMP => UDP/UTP,CDP/CTP (M00052)
* C1-unit interconversion, eukaryotes (M00141)
* Glutathione biosynthesis, glutamate => glutathione (M00118)
* Heme biosynthesis, animals and fungi, glycine => heme (M00868)
* Tetrahydrobiopterin biosynthesis, GTP => BH4 (M00842)
* Lipoic acid biosynthesis, eukaryotes, octanoyl-ACP => dihydrolipoyl-H (M00882)
* Lipoic acid biosynthesis, animals and bacteria, octanoyl-ACP => dihydrolipoyl-H => dihydrolipoyl-E2 (M00883)
* Molybdenum cofactor biosynthesis, GTP => molybdenum cofactor (M00880)
* NAD biosynthesis, tryptophan => quinolinate => NAD (M00912)
* Pyridoxal phosphate biosynthesis, R5P + glyceraldehyde-3P + glutamine => pyridoxal-P (M00916)
